Glycine, serine and threonine metabolism in Mycoplasma gallisepticum NY01_2001.047-5-1P
Subsystem of Path2Models BMID000000142270, a genome-scale metabolic model of Mycoplasma gallisepticum NY01_2001.047-5-1P. It holds 5 reactions and 3 genes.
The model assigns no subsystems; reactions are grouped by the KEGG pathway of their KEGG reaction, so a group may be only a fragment of its pathway. Arrows are two-way because the pipeline did not curate directions.

1. 2-Phospho-D-glycerate 2,3-phosphomutase, EC 5.4.2.1, 5.4.2.4
   3-phospho-D-glycerate <-> 2-phospho-D-glycerate  (intracellular)
   Genes: HFMG01NYA_4495

2. dihydrolipoylprotein:NAD+ oxidoreductase, EC 1.8.1.4
   H(+) + NADH(2-) + lipoylprotein <-> dihydrolipoylprotein + NAD(+)  (intracellular)
   Genes: HFMG01NYA_3667

3. S-aminomethyldihydrolipoylprotein:(6S)-tetrahydrofolate aminomethyltransferase (ammonia-forming), EC 2.1.2.10
   NH4(+) + dihydrolipoylprotein + (6R)-5,10-methylenetetrahydrofolate <-> (6S)-5,6,7,8-tetrahydrofolate + S(8)-aminomethyldihydrolipoylprotein  (intracellular)
   Genes: HFMG01NYA_2230

4. 5,10-Methylenetetrahydrofolate:glycine hydroxymethyltransferase, EC 2.1.2.1
   (6R)-5,10-methylenetetrahydrofolate + H2O + glycine <-> L-serine + (6S)-5,6,7,8-tetrahydrofolate  (intracellular)
   Genes: HFMG01NYA_2230

5. L-Serine:glyoxylate aminotransferase, EC 2.6.1.45
   L-serine + glyoxylate <-> glycine + 3-hydroxypyruvate  (intracellular)
   Genes: HFMG01NYA_2230

Genes: HFMG01NYA_4495, HFMG01NYA_2230, HFMG01NYA_3667